Fatty acid biosynthesis in Escherichia coli 99 0678
Subsystem of AGORA2 Escherichia coli 99 0678, a genome-scale metabolic model of Escherichia coli 99 0678, version 2.01. It holds 3 reactions and 2 genes.

1. 3-Hydroxy-OPC4-CoA :NAD+ Oxidoreductase (HOPC4OR)
   3-Hydroxy-OPC4-CoA + NAD+ <-> 3-Oxo-OPC4-CoA + H+ + NADH  (cytosol)
   Genes: BD10_RS09155 or BD10_RS02110

2. 3-Hydroxy-OPC6-CoA:NAD+ Oxidoreductase (HOPC6OR)
   3-Hydroxy-OPC6-CoA + NAD+ <-> 3-Oxo-OPC6-CoA + H+ + NADH  (cytosol)
   Genes: BD10_RS09155 or BD10_RS02110

3. 3-Hydroxy-OPC8-CoA:NAD+ Oxidoreductase (HOPC8OR)
   3-Hydroxy-OPC8-CoA + NAD+ <-> 3-Oxo-OPC8-CoA + H+ + NADH  (cytosol)
   Genes: BD10_RS02110 or BD10_RS09155

Genes: BD10_RS09155, BD10_RS02110